One subsystem of AGORA 1.03 Streptococcus pneumoniae G54, a genome-scale metabolic model of Streptococcus pneumoniae G54: 22 reactions and 12 genes.

- Maltose + maltotriose -> D-glucose + Maltotetraose in the cytosol. Amylomaltase (maltotriose) (EC 2.4.1.25), encoded by g.1878.peg.1199.
- H2O + alpha-Methyl-D-glucoside <-> D-glucose + methanol in the cytosol. beta-glucosidase (methyl-alpha-D-glucoside), encoded by g.1878.peg.1661 or g.1878.peg.1297.
- H2O + beta-Methylglucoside <-> D-glucose + methanol in the cytosol. beta-glucosidase, encoded by g.1878.peg.1297 or g.1878.peg.1661.
- Maltose + Maltotetraose -> D-glucose + maltopentaose in the cytosol. Amylomaltase (maltotetraose) (EC 2.4.1.25), encoded by g.1878.peg.1199.
- Maltose + maltopentaose -> D-glucose + Maltohexaose in the cytosol. Amylomaltase (maltopentaose) (EC 2.4.1.25), encoded by g.1878.peg.1199.
- Maltose + Maltohexaose -> D-glucose + maltoheptaose in the cytosol. Amylomaltase (maltohexaose) (EC 2.4.1.25), encoded by g.1878.peg.1199.
- maltoheptaose + phosphate <-> D-Glucose 1-phosphate + Maltohexaose in the cytosol. Maltodextrin phosphorylase (maltoheptaose) (EC 2.4.1.1), encoded by g.1878.peg.1847.
- 3-Phospho-D-glyceroyl phosphate + D-Glucose 1-phosphate <-> 3-Phospho-D-glycerate + Alpha-D-Glucose 1,6-bisphosphate in the cytosol. 3 phospho D glyceroyl phosphate alpha D glucose 1 phosphate 6 phosphotransferase, encoded by g.1878.peg.2172.
- maltopentaose + phosphate <-> D-Glucose 1-phosphate + Maltotetraose in the cytosol. Maltodextrin phosphorylase (maltopentaose) (EC 2.4.1.1), encoded by g.1878.peg.1847.
- Maltohexaose + phosphate <-> D-Glucose 1-phosphate + maltopentaose in the cytosol. Maltodextrin phosphorylase (maltohexaose) (EC 2.4.1.1), encoded by g.1878.peg.1847.
- glycogen, structure 2 (glycogenin-1,6-{7[1,4-Glc], 4[1,4-Glc]}) + 8 H2O -> 8 D-glucose + glycogen, structure 4 (glycogenin-1,6-{2[1,4-Glc], [1,4-Glc]}) in the extracellular space. Alpha-Amylase, Extracellular (Glygn2 -> Glygn4), no gene assigned.
- glycogen, structure 4 (glycogenin-1,6-{2[1,4-Glc], [1,4-Glc]}) + H2O -> D-glucose + glycogen, structure 5 (glycogenin-2[1,4-Glc]) in the extracellular space. Oligo-1, 6-Glucosidase (Glygn4 -> Glygn5), Extracellular, no gene assigned.
- glycogen, structure 5 (glycogenin-2[1,4-Glc]) + H2O -> Tyr-194 of apo-glycogenin protein (primer for glycogen synthesis) + Maltose in the extracellular space. Glucoamylase, Extracellular (Glygn5 -> Malt), no gene assigned.
- cellobiose + H2O -> 2 D-glucose in the cytosol. 1,4-beta-D-Glucan glucohydrolase (EC 3.2.1.21, 3.2.1.74), encoded by g.1878.peg.1297 or g.1878.peg.1661.
- cellobiose + H2O <-> 2 beta D-glucose in the cytosol. 1,4-beta-D-Glucan glucohydrolase, reversible, encoded by g.1878.peg.1661 or g.1878.peg.1297.
- H2O + Sucrose 6-phosphate -> D-Fructose + D-Glucose 6-phosphate in the cytosol. beta-fructofuranosidase (EC 3.2.1.26), encoded by g.1878.peg.500 or g.1878.peg.327.
- ADP alpha-D-glucoside(2-) -> ADP + Glycogen + H+ in the cytosol. glycogen synthase (ADPGlc) (EC 2.4.1.21), encoded by g.1878.peg.763.
- Glycogen + phosphate -> D-Glucose 1-phosphate in the cytosol. glycogen phosphorylase, encoded by g.1878.peg.1847.
- H2O + Maltose -> 2 D-glucose in the cytosol. Alpha-Glucosidase (EC 3.2.1.20), encoded by g.1878.peg.1596 or g.1878.peg.1820.
- H2O + Maltose 6-phosphate -> D-Glucose 6-phosphate + D-glucose in the cytosol. maltose-6-phosphate hydrolase, no gene assigned.
- Acetyl-CoA + Maltose <-> Acetyl-maltose + CoA in the cytosol. maltose O-acetyltransferase (EC 2.3.1.79), encoded by g.1878.peg.1214.
- H2O + alpha,alpha-Trehalose 6-phosphate -> D-Glucose 6-phosphate + D-glucose in the cytosol. trehalose-6-phosphate hydrolase (EC 3.2.1.122, 3.2.1.93), encoded by g.1878.peg.826.

Subsystem: Starch and sucrose metabolism